lipid IVA biosynthesis (Vibrio cholerae serogroup O1 El Tor) in an organism or community that the file does not name
Subsystem of Andres (Talon-Jost/SynCom), a genome-scale metabolic model of an organism or community that the file does not name. It holds 6 reactions and 6 genes.

reaction | equation | compartment | EC | gene rule | PMID
rxn06729_c0: (R)-3-Hydroxytetradecanoly-[acyl-carrier-protein]:UDP-N-acetyl-glucosamine 3-O-(3-hydroxytetradecanoyl)transferase | UDP-N-acetylglucosamine + HMA → UDP-3-O-(beta-hydroxymyristoyl)-N-acetylglucosamine + ACP | cytosol | 2.3.1.129 | gnl_DSMZ_unitig_0_quiver_consensus_1338174_1338947 | -
rxn03146_c0: UDP-3-O-[(3R)-3-hydroxymyristoyl]-N-acetylglucosamine amidohydrolase | H2O + UDP-3-O-(beta-hydroxymyristoyl)-N-acetylglucosamine ⇌ Acetate + UDP-3-O-(beta-hydroxymyristoyl)-D-glucosamine | cytosol | 3.5.1.108 | gnl_DSMZ_unitig_0_quiver_consensus_5823687_5822779 | -
rxn06723_c0: (3R)-3-hydroxymyristoyl-[acyl-carrier protein]:UDP-3-O-[(3R)-3-hydroxymyristoyl]-alpha-D-glucosamine N-acetyltransferase | UDP-3-O-(beta-hydroxymyristoyl)-D-glucosamine + HMA → H+ + UDP-2,3-bis(3-hydroxytetradecanoyl)glucosamine + ACP | cytosol | 2.3.1.191 | gnl_DSMZ_unitig_0_quiver_consensus_1336572_1337624 | -
rxn03130_c0: UDP-2,3-bis[(3R)-3-hydroxymyristoyl]-alpha-D-glucosamine 2,3-bis[(3R)-3-hydroxymyristoyl]-beta-D-glucosaminyl 1-phosphate phosphohydrolase | H2O + UDP-2,3-bis(3-hydroxytetradecanoyl)glucosamine → 2 H+ + UMP + Lipid X | cytosol | 3.6.1.54 | gnl_DSMZ_unitig_0_quiver_consensus_4543994_4544743 | -
rxn03159_c0: UDP-2,3-bis(3-hydroxytetradecanoyl)glucosamine:2,3-bis-(3-hydroxytetradecanoyl)-alpha-D-glucosaminyl-1-phosphate 2,3-bis(3-hydroxytetradecanoyl)-glucosaminyltransferase | UDP-2,3-bis(3-hydroxytetradecanoyl)glucosamine + Lipid X ⇌ UDP + Lipid A disaccharide | cytosol | 2.4.1.182 | gnl_DSMZ_unitig_0_quiver_consensus_1338953_1340080 | -
rxn03181_c0: ATP:2,3,2',3'-tetrakis(3-hydroxytetradecanoyl)-D-glucosaminyl-beta-D-1,6-glucosaminyl-alpha-phosphate 4-O'-phosphotransferase | ATP + Lipid A disaccharide → H+ + ADP + Lipid IV(A) | cytosol | 2.7.1.130 | gnl_DSMZ_unitig_0_quiver_consensus_1949090_1950067 | -

Genes: gnl_DSMZ_unitig_0_quiver_consensus_4543994_4544743, gnl_DSMZ_unitig_0_quiver_consensus_5823687_5822779, gnl_DSMZ_unitig_0_quiver_consensus_1338953_1340080, gnl_DSMZ_unitig_0_quiver_consensus_1949090_1950067, gnl_DSMZ_unitig_0_quiver_consensus_1336572_1337624, gnl_DSMZ_unitig_0_quiver_consensus_1338174_1338947